One subsystem of EMBL GEMs Bacillus mycoides ATCC 6462, a genome-scale metabolic model of Bacillus mycoides ATCC 6462: 16 reactions and 2 genes.
The model file names no subsystems; reactions are grouped by the subsystem or pathway that their identifiers have in BiGG, VMH, KEGG or MetaCyc, so a group may be only a fragment of its pathway.

1. Ketogluconate transport via diffusion  extracellular to periplasm
   2-Dehydro-D-gluconate [extracellular space] <-> 2-Dehydro-D-gluconate [periplasm]

2. 3-methylbutanoic acid transport via diffusion (extracellular to periplasm)
   3-Methylbutanoic acid [extracellular space] <-> 3-Methylbutanoic acid [periplasm]
   Genes: motB

3. 3OXOADPt LPAREN ex RPAREN
   3-Oxoadipate [extracellular space] <-> 3-Oxoadipate [periplasm]

4. 4-hydroxybenzaldehyde transport via diffusion (extracellular to periplasm)
   4-Hydroxybenzaldehyde [extracellular space] <-> 4-Hydroxybenzaldehyde [periplasm]
   Genes: motB

5. 4-Hydroxybenzoate transport (extracellular)
   4-Hydroxybenzoate [extracellular space] <-> 4-Hydroxybenzoate [periplasm]
   Genes: motB

6. Benzoate transport via diffusion (extracellular to periplasm)
   Benzoate [extracellular space] <-> Benzoate [periplasm]
   Genes: motB

7. Cromate transport via diffusion (extracellular to periplasm)
   Chromate [extracellular space] <-> Chromate [periplasm]
   Genes: motB

8. Deoxyuridine transport via diffusion (extracellular to periplasm)
   Deoxyuridine [extracellular space] <-> Deoxyuridine [periplasm]

9. Guanine transport via diffusion (extracellular to periplasm)
   Guanine [extracellular space] <-> Guanine [periplasm]
   Genes: motB

10. 4-hydroxyphenylacetate transport via diffusion (extracellular to periplasm)
   4-Hydroxyphenylacetate [extracellular space] <-> 4-Hydroxyphenylacetate [periplasm]
   Genes: WP_002185185.1

11. Inosine transport via diffusion (extracellular to periplasm)
   Inosine [extracellular space] <-> Inosine [periplasm]

12. Nitrogen exchange, diffusion (extra-organism to periplasm)
   Nitrogen [extracellular space] <-> Nitrogen [periplasm]
   Genes: motB

13. Oxalate:Formate antiporter (extracellular to periplasm)
   Oxalate [extracellular space] <-> Oxalate [periplasm]
   Genes: motB

14. Protoheme transport irreversible out via diffusion (periplasm to extracellular)
   Protoheme [periplasm] -> Protoheme [extracellular space]

15. Salmochelin S4 Fe III transport via ton system extracellular
   H+ [periplasm] + Salmochelin-S4-Fe-III [extracellular space] -> H+ [cytosol] + Salmochelin-S4-Fe-III [periplasm]

16. Toluene  outer membrane porin transport
   Toluene [extracellular space] <-> Toluene [periplasm]
   Genes: motB

Genes: motB, WP_002185185.1

Subsystem: Transport, Outer Membrane